Cardiolipin Biosynthesis CL(18:4(6Z,9Z,12Z,15Z)/18:2(9Z,12Z)/20:3(11Z,14Z,17Z)/20:2(11Z,14Z)) (SMP0660529)

Organism: Rattus norvegicus
Category: Metabolite Pathway / Metabolic

Summary
Cardiolipin (CL) is an important component of the inner mitochondrial membrane where it constitutes about 20% of the total lipid composition. It is essential for the optimal function of numerous enzymes that are involved in mitochondrial energy metabolism (Wikipedia). Cardiolipin biosynthesis occurs mainly in the mitochondria, but there also exists an alternative synthesis route for CDP-diacylglycerol that takes place in the endoplasmic reticulum. This second route may supplement this pathway. All membrane-localized enzymes are coloured dark green in the image. First, dihydroxyacetone phosphate (or glycerone phosphate) from glycolysis is used by the cytosolic enzyme glycerol-3-phosphate dehydrogenase [NAD(+)] to synthesize sn-glycerol 3-phosphate. Second, the mitochondrial outer membrane enzyme glycerol-3-phosphate acyltransferase esterifies an acyl-group to the sn-1 position of sn-glycerol 3-phosphate to form 1-acyl-sn-glycerol 3-phosphate (lysophosphatidic acid or LPA). Third, the enzyme 1-acyl-sn-glycerol-3-phosphate acyltransferase converts LPA into phosphatidic acid (PA or 1,2-diacyl-sn-glycerol 3-phosphate) by esterifying an acyl-group to the sn-2 position of the glycerol backbone. PA is then transferred to the inner mitochondrial membrane to continue cardiolipin synthesis. Fourth, magnesium-dependent phosphatidate cytidylyltransferase catalyzes the conversion of PA into CDP-diacylglycerol. Fifth, CDP-diacylglycerol--glycerol-3-phosphate 3-phosphatidyltransferase synthesizes phosphatidylglycerophosphate (PGP). Sixth, phosphatidylglycerophosphatase and protein-tyrosine phosphatase dephosphorylates PGP to form phosphatidylglycerol (PG). Last, cardiolipin synthase catalyzes the synthesis of cardiolipin by transferring a phosphatidyl group from a second CDP-diacylglycerol to PG. It requires a divalent metal cation cofactor.

References
PMID 15057822, PMID 22673903, PMID 15489334, PMID 15632090